One subsystem of KBase model GCF_000013625.1, a genome-scale metabolic model of Janthinobacterium sp. Marseille: 11 reactions and 20 genes.
The model file names no subsystems; reactions are grouped by the subsystem or pathway that their identifiers have in BiGG, VMH, KEGG or MetaCyc, so a group may be only a fragment of its pathway.

- 2 H+ [cytosol] + H2 [cytosol] + Ubiquinone-8 [cytosol] → 2 H+ [extracellular space] + Ubiquinol-8 [cytosol]. hydrogenase (ubiquinone-8: 2 protons) (EC 1.18.99.1), encoded by MMA_RS10420.
- FADH2 + Ubiquinone-8 → FAD + H+ + Ubiquinol-8 in the cytosol. succinate dehyrdogenase, encoded by (MMA_RS07855 and MMA_RS07850) or MMA_RS07840 or MMA_RS07845.
- NADH + H+ + 2-Demethylmenaquinone 8 → NAD + 2-Demethylmenaquinol 8 in the cytosol. quinone reductase (EC 1.6.5.2, 1.6.5.3), encoded by MMA_RS05375 and MMA_RS13525.
- NADH [cytosol] + NADP [cytosol] + 2 H+ [extracellular space] ⇌ NAD [cytosol] + NADPH [cytosol] + 2 H+ [cytosol]. NAD(P) transhydrogenase (EC 1.6.1.1), encoded by MMA_RS01955 and MMA_RS01960.
- L-Lactate + Ubiquinone-8 → Pyruvate + Ubiquinol-8 in the cytosol. lactate oxidation (EC 1.1.2.3), encoded by MMA_RS08265.
- 2 H+ [cytosol] + Nitrate [cytosol] + Ubiquinol-8 [cytosol] → H2O [cytosol] + 2 H+ [extracellular space] + Nitrite [cytosol] + Ubiquinone-8 [cytosol]. Nitrate reductase (Ubiquinol-8) (EC 1.7.99.4), encoded by MMA_RS02515.
- 2 H+ [cytosol] + Nitrate [cytosol] + Menaquinol 8 [cytosol] ⇌ H2O [cytosol] + 2 H+ [extracellular space] + Nitrite [cytosol] + Menaquinone 8 [cytosol]. Nitrate reductase (Menaquinol-8), encoded by MMA_RS02505 or MMA_RS02515.
- NADH + H+ + Menaquinone 8 → NAD + Menaquinol 8 in the cytosol. NADH dehydrogenase (menaquinone-8 & 0 protons) (EC 1.6.5.3), encoded by MMA_RS05375 and MMA_RS13525.
- 0.5 O2 [cytosol] + 2 H+ [cytosol] + Menaquinol 8 [cytosol] → H2O [cytosol] + 2 H+ [extracellular space] + Menaquinone 8 [cytosol]. cytochrome oxidase bd (menaquinol-8: 2 protons), encoded by MMA_RS16930 or MMA_RS13705 or MMA_RS10420 or MMA_RS16935 or MMA_RS13695 or MMA_RS10415 or MMA_RS07840 or MMA_RS13690 or MMA_RS13700.
- Glycerol-3-phosphate + Menaquinone 8 → Glycerone-phosphate + Menaquinol 8 in the cytosol. glycerol-3-phosphate dehydrogenase (menaquinone-8) (EC 1.1.99.5), encoded by MMA_RS18700.
- L-Lactate + Menaquinone 8 → Pyruvate + Menaquinol 8 in the cytosol. L-Lactate dehydrogenase (menaquinone) (EC 1.1.2.3), encoded by MMA_RS08265.

Subsystem: Oxidative Phosphorylation